One subsystem of AGORA2 Citrobacter freundii 4 7 47CFAA, a genome-scale metabolic model of Citrobacter freundii 4 7 47CFAA, version 2.01: 9 reactions and 10 genes.

1. alpha-L-fucoside fucohydrolase
   alpha-L-Fucoside + Water <=> L-fucose + alcohol  (cytosol)
   Genes: WP_003829496.1

2. CMP-N-acetylneuraminate:alpha-N-acetylneuraminyl-2,3-beta-D-galactoside alpha-2,8-N-acetylneuraminyltransferase
   CMP-N-acetyl-beta-neuraminate(2-) + alpha-N-acetylneuraminosyl-(2->3)-beta-D-galactosyl-(1->4)-beta-D-glucosylceramide(1-) <=> CMP + GD3 + proton  (cytosol)
   Genes: WP_003830997.1 or HMPREF9428_RS11145

3. CMP-N-acetylneuraminate:alpha-N-acetylneuraminyl-2,3-beta-D-galactoside alpha-2,8-N-acetylneuraminyltransferase
   alpha-N-Acetylneuraminyl-2,3-beta-D-galactosyl-R + CMP-N-acetyl-beta-neuraminate(2-) <=> alpha-N-Acetylneuraminyl-2,8-alpha-N-acetylneuraminyl-2,3-beta-D- galactosyl-R + CMP + proton  (cytosol)
   Genes: HMPREF9428_RS11145 or WP_003830997.1

4. Acylneuraminyl hydrolase
   N-acetylneuraminate + GT1b <=> GQ1 + Water  (cytosol)
   Genes: HMPREF9428_RS19150 or WP_003834471.1

5. Acylneuraminyl hydrolase
   N-acetylneuraminate + D-galactosyl-N-acylsphingosine + proton <=> N-Acetylneuraminyl-Galactosylceramide + Water  (cytosol)
   Genes: WP_003834471.1 or HMPREF9428_RS19150

6. beta-L-galactose-1-phosphate phosphohydrolase
   D-galactopyranose 1-phosphate + Water <=> L-Galactose + hydrogenphosphate  (cytosol)
   Genes: WP_003833895.1

7. Dolichyl-beta-D-mannosyl-phosphate dolichylphosphohydrolase
   Dolichyl phosphate D-mannose, human liver homolog + 10 Water <=> dolichyl phosphate(2-) + 10 proton + 10 D-Mannose  (cytosol)
   Genes: WP_003827436.1

8. D-Galactosyl-N-acetyl-D-galactosaminyl-(N-acetylneuraminyl)-D- galactosyl-D-glucosylceramide galactohydrolase
   ganglioside GM1 + Water <=> N-Acetyl-D-galactosaminyl-1,4-beta-N-acetylneuraminyl-2,3-alpha-D- galactosyl-1,4-beta-D-glucosylceramide + D-Galactose  (cytosol)
   Genes: HMPREF9428_RS11550

9. UDP-alpha-D-galactose:D-galactosyl-(1->4)-beta-D-glucosyl-R 3-beta-galactosyltransferase
   D-Galactosyl-1,4-beta-D-glucosyl-R + UDP-D-galactose(2-) <=> D-Galactosyl-1,3-beta-D-galactosyl-1,4-beta-D-glucosyl-R + proton + UDP  (cytosol)
   Genes: WP_003829168.1 or HMPREF9428_RS15065

Subsystem: N-glycan degradation